Carbon fixation pathways in prokaryotes - Kitasatospora sp. CMC57
KEGG pathway kic00720
Organism: Kitasatospora sp. CMC57 (Prokaryotes > Bacteria > Actinomycetota > Kitasatospora)
Derived from the reference map by orthology, which does not show that the pathway is active here.
Only part of this genome's gene assignments is listed here.
Class: Metabolism > Energy metabolism

Carbon fixation is an important pathway for autotrophs living in various environments. Plants and cyanobacteria fix CO2 as organic compounds using solar energy mainly by the reductive pentose phosphate cycle (also called Calvin cycle, Calvin-Benson cycle, or Calvin-Benson-Bassham cycle). There are, at least, five additional carbon fixation pathways known to exist in autotrophic bacteria and archaea, which differ in reducing compounds, energy source, and oxygen sensitivity of enzymes. (i) The reductive citric acid cycle (Arnon-Buchanan cycle) is found in microaerophiles and anaerobes, such as green sulfur bacteria. In one complete turn of this cycle, four molecules of CO2 are fixed by the enzymes that are sensitive to oxygen, resulting in the production of one molecule of oxaloacetate, which is itself an intermediate of the cycle. (ii) The reductive acetyl-CoA pathway (Wood-Ljungdahl pathway) is found in strictly anaerobic bacteria and archaea (Proteobacteria, Planctomycetes, Spirochaetes, and Euryarchaeota), some of which are methane-forming. A bifunctional enzyme, carbon monoxide dehydrogenase/acetyl-CoA synthase, catalyzes the reactions from CO2 to CO and from CO2 to a methyl group, and then to generate acetyl-CoA. (iii) The 3-hydroxypropionate bicycle is found in some green non-sulphur bacteria of the family Chloroflexaceae. In one complete turn of this bicycle, three molecules of bicarbonate are converted into one molecule of pyruvate. In addition, this bicycle provides the secondary benefit of useful intermediates for biosynthesis: acetyl-CoA, glyoxylate, and succinyl-CoA. (iv) The hydroxypropionate-hydroxybutyrate cycle is found in aerobic Crenarchaeota, Acidianus, Metallosphaera, and Sulfolobales. Some of the intermediates and the carboxylation reactions are the same as in the 3-hydroxypropionate bicycle. One complete turn of this cycle generates two molecules of acetyl-CoA, one of which is reutilized in the the cycle and the other is removed for cell material biosynthesis. (v) The dicarboxylate-hydroxybutyrate cycle was named after its intermediates: succinate (a kind of dicarboxylate) and hydroxybutyrate. This cycle has been found only in Ignicoccus hospitals, a strictly anaerobic hyperthermophilic archaea. Recent genome study suggests that this cycle may exist in Desulfurococcales (to which Ignicoccus belongs) and Thermoproteales (a taxon close to the origin of archaea). The first half of the cycle, from acetyl-CoA to succinate-CoA, corresponds to the reductive citric acid cycle and the latter half of the cycle, from succinate-CoA to two molecules of acetyl-CoA, corresponds to the hydroxypropionate-hydroxybutyrate cycle.

## Reductive citrate cycle (Arnon-Buchanan cycle) (module M00173, partly present)
1) Acetyl-CoA => Pyruvate. Reaction R01196 or R10866.
2) Pyruvate => Phosphoenolpyruvate. ATP + Pyruvate + Orthophosphate <=> AMP + Phosphoenolpyruvate + Diphosphate (R00206, EC 2.7.9.1). Catalysed by pyruvate, orthophosphate dikinase: ppdK (KCMC57_up45050).
3) Phosphoenolpyruvate => Oxaloacetate. Orthophosphate + Oxaloacetate <=> H2O + Phosphoenolpyruvate + CO2 (R00345, EC 4.1.1.31). Catalysed by phosphoenolpyruvate carboxylase: ppc (KCMC57_up27090).
4) Oxaloacetate => (S)-Malate. Reaction R00342.
5) (S)-Malate <=> Fumarate. (S)-Malate <=> Fumarate + H2O (R01082, EC 4.2.1.2). Catalysed by fumarate hydratase, class I: KCMC57_up26300.
6) Fumarate <=> Succinate. Quinone + Succinate <=> Hydroquinone + Fumarate (R02164, EC 1.3.5.1). Catalysed by succinate dehydrogenase flavoprotein subunit: sdhA (KCMC57_up39950).
7) Succinate => Succinyl-CoA. ATP + Succinate + CoA <=> ADP + Orthophosphate + Succinyl-CoA (R00405, EC 6.2.1.5). Catalysed by succinyl-CoA synthetase alpha subunit: sucD (KCMC57_up39720); succinyl-CoA synthetase beta subunit: sucC (KCMC57_up39710).
8) Succinyl-CoA => 2-Oxoglutarate. Reaction R01197.
9) 2-Oxoglutarate => Isocitrate. Isocitrate + NADP+ <=> 2-Oxoglutarate + CO2 + NADPH + H+ (R00267, EC 1.1.1.42). Catalysed by isocitrate dehydrogenase: KCMC57_up12220.
10) Isocitrate => cis-Aconitate. Isocitrate <=> cis-Aconitate + H2O (R01900, EC 4.2.1.3). Catalysed by aconitate hydratase A / 2-methylisocitrate dehydratase: acnA (KCMC57_up43950).
11) cis-Aconitate => Citrate. Citrate <=> cis-Aconitate + H2O (R01325, EC 4.2.1.3). Catalysed by aconitate hydratase A / 2-methylisocitrate dehydratase: acnA.
12) Citrate => (3S)-Citryl-CoA. Reaction R01322.
13) (3S)-Citryl-CoA => Oxaloacetate + Acetyl-CoA. Reaction R00354.

## Further reactions
- Acetyl-CoA => Malonyl-CoA. ATP + Acetyl-CoA + HCO3- <=> ADP + Orthophosphate + Malonyl-CoA (R00742, EC 6.4.1.2). Catalysed by acetyl-CoA carboxylase, biotin carboxylase subunit: accC (KCMC57_up05410).
- 5,10-Methylenetetrahydrofolate => 5-Methyltetrahydrofolate. 5-Methyltetrahydrofolate + NAD+ <=> 5,10-Methylenetetrahydrofolate + NADH + H+ (R07168, EC 1.5.1.54). Catalysed by methylenetetrahydrofolate reductase (NADH): metF (KCMC57_up48720).
- Acetyl-CoA <=> Acetyl phosphate. Acetyl-CoA + Orthophosphate <=> CoA + Acetyl phosphate (R00230, EC 2.3.1.8). Catalysed by phosphate acetyltransferase: pta (KCMC57_up23500).

## Modules complete in this genome
- Phosphate acetyltransferase-acetate kinase pathway, acetyl-CoA => acetate (M00579)
